Murein Biosynthesis in Helicobacter macacae MIT 99 5501
Subsystem of EMBL GEMs Helicobacter macacae MIT 99 5501, a genome-scale metabolic model of Helicobacter macacae MIT 99 5501. It holds 3 reactions and 3 genes.
The model file names no subsystems; reactions are grouped by the subsystem or pathway that their identifiers have in BiGG, VMH, KEGG or MetaCyc, so a group may be only a fragment of its pathway.

1. Murein D,D-carboxypeptidase (murein5p4p) (periplasm) (MDDCP4pp), EC 3.4.16.4
   H2O + Two linked disacharide pentapeptide and tetrapeptide murein units (uncrosslinked, middle of chain) => D-Alanine + Two linked disacharide tetrapeptide murein units (uncrosslinked, middle of chain)  (periplasm)

2. Murein polymerizing transglycosylase (MPTG)
   2 Undecaprenyl-diphospho-N-acetylmuramoyl-(N-acetylglucosamine)-L-ala-D-glu-meso-2,6-diaminopimeloyl-D-ala-D-ala [cytosol] => 2 H+ [cytosol] + 2 Undecaprenyl diphosphate [cytosol] + Two linked disacharide pentapeptide murein units (uncrosslinked, middle of chain) [periplasm]
   Genes: WP_023928282.1 or WP_023928590.1

3. Murein crosslinking transpeptidase 1A:(A2pm->D-ala) (periplasm) (MCTP1App)
   Two linked disacharide pentapeptide murein units (uncrosslinked, middle of chain) => D-Alanine + Two disacharide linked murein units, pentapeptide crosslinked tetrapeptide (A2pm->D-ala) (middle of chain)  (periplasm)
   Genes: WP_023928007.1

Genes: WP_023928007.1, WP_023928282.1, WP_023928590.1